Pathway: Citrate cycle (TCA cycle) - Paenarthrobacter sp. YJN-5
KEGG pathway payj00020
Organism: Paenarthrobacter sp. YJN-5 (Prokaryotes > Bacteria > Actinomycetota > Paenarthrobacter)
Projected from a reference pathway through KEGG orthologs, so not all of it need apply to this organism.
Only part of this genome's gene assignments is listed here.
Class: Metabolism > Carbohydrate metabolism

Citrate cycle, second carbon oxidation, 2-oxoglutarate => oxaloacetate (module M00011, complete in this genome):
1. 2-Oxoglutarate + Enzyme N6-(lipoyl)lysine => [Dihydrolipoyllysine-residue succinyltransferase] S-succinyldihydrolipoyllysine. 2-Oxoglutarate + Thiamin diphosphate <=> 3-Carboxy-1-hydroxypropyl-ThPP + CO2 (R00621, EC 1.2.4.2). Catalysed by multifunctional 2-oxoglutarate metabolism enzyme: HMI59_07920. Then: 3-Carboxy-1-hydroxypropyl-ThPP + Enzyme N6-(lipoyl)lysine <=> [Dihydrolipoyllysine-residue succinyltransferase] S-succinyldihydrolipoyllysine + Thiamin diphosphate (R03316, EC 1.2.4.2). Catalysed by multifunctional 2-oxoglutarate metabolism enzyme: HMI59_07920. Alternatively: 2-Oxoglutarate + Enzyme N6-(lipoyl)lysine <=> [Dihydrolipoyllysine-residue succinyltransferase] S-succinyldihydrolipoyllysine + CO2 (R01700, EC 1.2.4.2). Catalysed by multifunctional 2-oxoglutarate metabolism enzyme: HMI59_07920.
2. [Dihydrolipoyllysine-residue succinyltransferase] S-succinyldihydrolipoyllysine <=> Succinyl-CoA + Enzyme N6-(dihydrolipoyl)lysine. Succinyl-CoA + Enzyme N6-(dihydrolipoyl)lysine <=> CoA + [Dihydrolipoyllysine-residue succinyltransferase] S-succinyldihydrolipoyllysine (R02570, EC 2.3.1.61). Catalysed by multifunctional 2-oxoglutarate metabolism enzyme: HMI59_07920.
3. Enzyme N6-(dihydrolipoyl)lysine <=> Enzyme N6-(lipoyl)lysine. Enzyme N6-(dihydrolipoyl)lysine + NAD+ <=> Enzyme N6-(lipoyl)lysine + NADH + H+ (R07618, EC 1.8.1.4). Catalysed by dihydrolipoyl dehydrogenase: lpdA (HMI59_13180).
4. Succinyl-CoA <=> Succinate. ATP + Succinate + CoA <=> ADP + Orthophosphate + Succinyl-CoA (R00405, EC 6.2.1.5). Catalysed by succinyl-CoA synthetase alpha subunit: sucD (HMI59_16480); succinyl-CoA synthetase beta subunit: sucC (HMI59_16485).
5. Succinate <=> Fumarate. Quinone + Succinate <=> Hydroquinone + Fumarate (R02164, EC 1.3.5.1). Catalysed by succinate dehydrogenase flavoprotein subunit: HMI59_15445; succinate dehydrogenase iron-sulfur subunit: HMI59_15450; succinate dehydrogenase cytochrome b subunit: sdhC (HMI59_15435).
6. Fumarate <=> (S)-Malate. Reaction R01082.
7. (S)-Malate => Oxaloacetate. Reaction R00342 or R00361.

Citrate cycle, first carbon oxidation, oxaloacetate => 2-oxoglutarate (module M00010, complete in this genome):
1. Oxaloacetate + Acetyl-CoA <=> Citrate. Reaction R00351.
2. Citrate <=> Isocitrate. Citrate <=> cis-Aconitate + H2O (R01325, EC 4.2.1.3). Catalysed by aconitate hydratase A / 2-methylisocitrate dehydratase: acnA (HMI59_13020). Then: Isocitrate <=> cis-Aconitate + H2O (R01900, EC 4.2.1.3). Catalysed by aconitate hydratase A / 2-methylisocitrate dehydratase: acnA. Alternatively: Citrate <=> Isocitrate (R01324, EC 4.2.1.3). Catalysed by aconitate hydratase A / 2-methylisocitrate dehydratase: acnA.
3. Isocitrate => 2-Oxoglutarate. Reaction R01899 then R00268 or R00267 or R00709.

Further reactions:
* Pyruvate + Thiamin diphosphate => 2-(alpha-Hydroxyethyl)thiamine diphosphate. Pyruvate + Thiamin diphosphate <=> 2-(alpha-Hydroxyethyl)thiamine diphosphate + CO2 (R00014, EC 1.2.4.1). Catalysed by pyruvate dehydrogenase E1 component subunit alpha: pdhA (HMI59_12265).
* 2-(alpha-Hydroxyethyl)thiamine diphosphate + Enzyme N6-(lipoyl)lysine <=> [Dihydrolipoyllysine-residue acetyltransferase] S-acetyldihydrolipoyllysine + Thiamin diphosphate (R03270, EC 1.2.4.1). Catalysed by pyruvate dehydrogenase E1 component subunit alpha: pdhA.
* [Dihydrolipoyllysine-residue acetyltransferase] S-acetyldihydrolipoyllysine <=> Acetyl-CoA + Enzyme N6-(dihydrolipoyl)lysine. Acetyl-CoA + Enzyme N6-(dihydrolipoyl)lysine <=> CoA + [Dihydrolipoyllysine-residue acetyltransferase] S-acetyldihydrolipoyllysine (R02569, EC 2.3.1.12). Catalysed by pyruvate dehydrogenase E2 component (dihydrolipoyllysine-residue acetyltransferase): HMI59_12255, sucB (HMI59_13185).
* Pyruvate => Oxaloacetate. ATP + Pyruvate + HCO3- <=> ADP + Orthophosphate + Oxaloacetate (R00344, EC 6.4.1.1). Catalysed by pyruvate carboxylase: HMI59_13475.

Modules complete in this genome:
* Citrate cycle, first carbon oxidation, oxaloacetate => 2-oxoglutarate (M00010)
* Citrate cycle, second carbon oxidation, 2-oxoglutarate => oxaloacetate (M00011)
* Gluconeogenesis, oxaloacetate => fructose-6P (M00003)
* Methylcitrate cycle (M00982)
